One subsystem of Lactobacillus rhamnosus strain BPL15 (Tjmoutinho/Lactobacillus), a genome-scale metabolic model of Lacticaseibacillus rhamnosus: 12 reactions and 14 genes.
The model file names no subsystems; reactions are grouped by the subsystem or pathway that their identifiers have in BiGG, VMH, KEGG or MetaCyc, so a group may be only a fragment of its pathway.

1. Succinate-semialdehyde:NADP+ oxidoreductase, EC 1.2.1.16, 1.2.1.79
   H2O + NADP + 4-Oxobutanoate -> NADPH + Succinate + 2 H+  (cytosol)
   Genes: 47715__SBML_DOTwSBML_DOT__peg_._1478

2. N-Acetyl-L-aspartate amidohydrolase, EC 3.5.1.15
   H2O + N-Acetyl-L-aspartate <-> Acetate + L-Aspartate  (cytosol)
   Genes: 47715__SBML_DOTwSBML_DOT__peg_._990

3. L-Aspartate:2-oxoglutarate aminotransferase, EC 2.6.1.1
   2-Oxoglutarate + L-Aspartate <-> L-Glutamate + Oxaloacetate  (cytosol)
   Genes: 47715__SBML_DOTwSBML_DOT__peg_._2251 or 47715__SBML_DOTwSBML_DOT__peg_._481

4. L-Glutamate:ammonia ligase (ADP-forming), EC 6.3.1.2
   ATP + NH3 + L-Glutamate -> ADP + Phosphate + L-Glutamine + H+  (cytosol)
   Genes: 47715__SBML_DOTwSBML_DOT__peg_._2074

5. L-Glutamate:NADP+ oxidoreductase (transaminating), EC 1.4.1.13
   NADP + 2 L-Glutamate <-> NADPH + 2-Oxoglutarate + L-Glutamine + H+  (cytosol)
   Genes: (47715__SBML_DOTwSBML_DOT__peg_._1215 or 47715__SBML_DOTwSBML_DOT__peg_._3052) and 47715__SBML_DOTwSBML_DOT__peg_._1216

6. L-Glutamate:NADP+ oxidoreductase (deaminating), EC 1.4.1.3, 1.4.1.4
   H2O + NADP + L-Glutamate <-> NADPH + NH3 + 2-Oxoglutarate + H+  (cytosol)
   Genes: 47715__SBML_DOTwSBML_DOT__peg_._216

7. L-Citrulline:L-aspartate ligase (AMP-forming), EC 6.3.4.5
   ATP + L-Aspartate + Citrulline <-> PPi + AMP + 2 H+ + L-Argininosuccinate  (cytosol)
   Genes: 47715__SBML_DOTwSBML_DOT__peg_._934

8. 2-(Nomega-L-arginino)succinate arginine-lyase (fumarate-forming), EC 4.3.2.1
   L-Argininosuccinate <-> L-Arginine + Fumarate  (cytosol)
   Genes: 47715__SBML_DOTwSBML_DOT__peg_._933

9. L-Aspartate ammonia-lyase, EC 3.5.1.38, 4.3.1.1
   L-Aspartate <-> NH3 + Fumarate  (cytosol)
   Genes: 47715__SBML_DOTwSBML_DOT__peg_._883

10. Succinate-semialdehyde:NAD+ oxidoreductase, EC 1.2.1.16, 1.2.1.24
   H2O + NAD + 4-Oxobutanoate -> NADH + Succinate + 2 H+  (cytosol)
   Genes: 47715__SBML_DOTwSBML_DOT__peg_._1478

11. Carbon-dioxide:ammonia ligase (ADP-forming,carbamate-phosphorylating), EC 6.3.4.16, 6.3.4.16-
   H2O + 2 ATP + CO2 + NH3 <-> 2 ADP + Phosphate + 3 H+ + Carbamoylphosphate  (cytosol)
   Genes: 47715__SBML_DOTwSBML_DOT__peg_._1197

12. L-Asparagine amidohydrolase, EC 3.5.1.1, 3.5.1.38
   H2O + L-Asparagine -> NH3 + L-Aspartate  (cytosol)
   Genes: 47715__SBML_DOTwSBML_DOT__peg_._1512

Genes: 47715__SBML_DOTwSBML_DOT__peg_._1478, 47715__SBML_DOTwSBML_DOT__peg_._933, 47715__SBML_DOTwSBML_DOT__peg_._990, 47715__SBML_DOTwSBML_DOT__peg_._2074, 47715__SBML_DOTwSBML_DOT__peg_._1197, 47715__SBML_DOTwSBML_DOT__peg_._216, 47715__SBML_DOTwSBML_DOT__peg_._2251, 47715__SBML_DOTwSBML_DOT__peg_._481, 47715__SBML_DOTwSBML_DOT__peg_._934, 47715__SBML_DOTwSBML_DOT__peg_._1215, 47715__SBML_DOTwSBML_DOT__peg_._3052, 47715__SBML_DOTwSBML_DOT__peg_._1216, 47715__SBML_DOTwSBML_DOT__peg_._1512, 47715__SBML_DOTwSBML_DOT__peg_._883

Subsystem: Alanine, aspartate and glutamate metabolism